Inositol phosphate metabolism in an organism or community that the file does not name
Subsystem of SRR9205936.asm1 (Gibbons-Lab/2021_microbiome_course_data), a genome-scale metabolic model of an organism or community that the file does not name. It holds 3 reactions and 2 genes.
The model file names no subsystems; reactions are grouped by the subsystem or pathway that their identifiers have in BiGG, VMH, KEGG or MetaCyc, so a group may be only a fragment of its pathway.

1. Myo Inositol 1 phosphate synthase, EC 5.5.1.4
   D-Glucose 6-phosphate → 1D-myo-Inositol 1-phosphate  (cytosol)
   Genes: k141_36_11

2. 1D-myo-inositol-3-phosphate lyase (isomerizing), EC 5.5.1.4
   D-Glucose 6-phosphate ⇌ 1D-myo-Inositol 3-phosphate  (cytosol)
   Genes: k141_36_11

3. 1D-myo-Inositol 3-phosphate phosphohydrolase, EC 3.1.3.25
   H2O + 1D-myo-Inositol 3-phosphate → Myo-Inositol + Phosphate  (cytosol)
   Genes: k141_35_109